One subsystem of AGORA2 Staphylococcus aureus M1394, a genome-scale metabolic model of Staphylococcus aureus M1394, version 2.01: 4 reactions and 4 genes.

1. Adenine Phosphoribosyltransferase, EC 2.4.2.7, 2.4.2.8
   Adenine + 5-Phospho-alpha-D-ribose 1-diphosphate -> AMP + Diphosphate  (cytosol)
   Genes: U93_RS16025
   Rhea 16612; KEGG R00190; MetaNetX MNXR95482

2. Guanine Phosphoribosyltransferase, EC 2.4.2.22, 2.4.2.7, 2.4.2.8
   Guanine + 5-Phospho-alpha-D-ribose 1-diphosphate -> GMP + Diphosphate  (cytosol)
   Genes: U93_RS10560
   Rhea 25427; KEGG R01229; MetaNetX MNXR100409

3. Hypoxanthine Phosphoribosyltransferase (Hypoxanthine), EC 2.4.2.8
   Hypoxanthine + 5-Phospho-alpha-D-ribose 1-diphosphate -> IMP + Diphosphate  (cytosol)
   Genes: U93_RS10560
   Rhea 17976; KEGG R01132; MetaNetX MNXR100752

4. uracil phosphoribosyltransferase, EC 2.4.2.9
   5-Phospho-alpha-D-ribose 1-diphosphate + uracil -> Diphosphate + UMP  (cytosol)
   Genes: (U93_RS13885 or U93_RS05245) and U93_RS13885
   KEGG R00966; MetaNetX MNXR105142

Genes: U93_RS16025, U93_RS10560, U93_RS13885, U93_RS05245

Subsystem: Nucleotide salvage pathway